GCA_002222615.2 (dienerlab/2026_strain_course): succinate to cytochrome c oxidase via plastocyanin
Organism: an organism or community that the file does not name
7 reactions and 1 gene.

- Fumarate + Menaquinol 8 -> Succinate + Menaquinone 8 in the cytosol. fumarate reductase (EC 1.3.5.1), encoded by CP022412_2_705.
- Succinate + Ubiquinone-8 -> Fumarate + Ubiquinol-8 in the cytosol. fumarate reductase complex (i.e. FRD, involved in anaerobic respiration, repressed in aerobic respiration) (EC 1.3.5.1), encoded by CP022412_2_705.
- Fumarate + 2-Demethylmenaquinol 8 -> Succinate + 2-Demethylmenaquinone 8 in the cytosol. fumarate reductase (EC 1.3.5.1), encoded by CP022412_2_705.
- Succinate + Ubiquinone-6 -> Fumarate + Ubiquinol-6 in the cytosol. Succinic dehydrogenase (EC 1.3.5.1), encoded by CP022412_2_705.
- Fumarate + Menaquinol6 -> Succinate + Menaquinone6 in the cytosol. fumarate reductase (EC 1.3.5.1), encoded by CP022412_2_705.
- Fumarate [cytosol] + mql7 [extracellular space] <-> Succinate [cytosol] + Menaquinone 7 [extracellular space]. succinate dehydrogenase (menaquinol 7:0 proton) (EC 1.3.5.1), encoded by CP022412_2_705.
- Fumarate [cytosol] + methymenaquinol 7 [extracellular space] -> Succinate [cytosol] + methylmenaquinone 7 [extracellular space]. succinate dehydrogenase (methylmenaquinol 7: 0proton) (EC 1.3.5.1), encoded by CP022412_2_705.